Pathway: Sulfur metabolism - Mesorhizobium sp. M9A.F.Ca.ET.002.03.1.2
KEGG pathway mesm00920
Organism: Mesorhizobium sp. M9A.F.Ca.ET.002.03.1.2 (Prokaryotes > Bacteria > Alphaproteobacteria > Mesorhizobium)
Genes are placed on KEGG's reference pathway by orthology. The organism may not use every step.
Class: Metabolism > Energy metabolism

Assimilatory sulfate reduction, sulfate => H2S (module M00176, partly present)
Step 1: Sulfate <=> Adenylyl sulfate. ATP + Sulfate <=> Diphosphate + Adenylyl sulfate (R00529, EC 2.7.7.4). Catalysed by bifunctional enzyme CysN/CysC: cysN (EJ066_16845); sulfate adenylyltransferase subunit 2: cysD (EJ066_16840).
Step 2: Adenylyl sulfate => 3'-Phosphoadenylyl sulfate. ATP + Adenylyl sulfate <=> ADP + 3'-Phosphoadenylyl sulfate (R00509, EC 2.7.1.25). Catalysed by bifunctional enzyme CysN/CysC: cysN.
Step 3: 3'-Phosphoadenylyl sulfate => Sulfite. Thioredoxin + 3'-Phosphoadenylyl sulfate <=> Thioredoxin disulfide + Sulfite + Adenosine 3',5'-bisphosphate (R02021, EC 1.8.4.8). Catalysed by phosphoadenosine phosphosulfate reductase: EJ066_02790.
Step 4: Sulfite <=> Hydrogen sulfide. Hydrogen sulfide + 3 NADP+ + 3 H2O <=> Sulfite + 3 NADPH + 3 H+ (R00858, EC 1.8.1.2). Catalysed by sulfite reductase (NADPH) hemoprotein beta-component: EJ066_02795.

Further reactions
- Thiosulfate => Sulfate. Thiosulfate + 5 H2O + 8 Ferricytochrome c <=> 2 Sulfate + 8 Ferrocytochrome c + 10 H+ (R10151). Catalysed by L-cysteine S-thiosulfotransferase: soxA (EJ066_14705); L-cysteine S-thiosulfotransferase: soxX (EJ066_14690); sulfur-oxidizing protein SoxY: EJ066_14695, EJ066_29940; sulfur-oxidizing protein SoxZ: soxZ (EJ066_14700).
- 3'-Phosphoadenylyl sulfate => Adenylyl sulfate. 3'-Phosphoadenylyl sulfate + H2O <=> Adenylyl sulfate + Orthophosphate (R00508, EC 3.1.3.7). Catalysed by 3'(2'), 5'-bisphosphate nucleotidase: cysQ (EJ066_16850).
- Hydrogen sulfide => Polysulfide. n Hydrogen sulfide + n Quinone <=> Polysulfide + n Hydroquinone (R10152, EC 1.8.5.4). Catalysed by sulfide:quinone oxidoreductase: EJ066_17965.
- Sulfite => Sulfate. Sulfite + Quinone + H2O <=> Sulfate + Hydroquinone (R11487, EC 1.8.5.6). Catalysed by sulfite dehydrogenase (quinone) subunit SoeA: EJ066_11265; sulfite dehydrogenase (quinone) subunit SoeB: EJ066_11260; sulfite dehydrogenase (quinone) subunit SoeC: EJ066_11255.
- Alkanesulfonate => Sulfite. Alkanesulfonate + Reduced FMN + Oxygen <=> Aldehyde + FMN + Sulfite + H2O (R07210, EC 1.14.14.5). Catalysed by FMN reductase: msuE (EJ066_11805), msuE (EJ066_28225); alkanesulfonate monooxygenase: EJ066_06010.
- Methanesulfonic acid => Sulfite. Methanesulfonic acid + Reduced FMN + Oxygen <=> FMN + Sulfite + H2O + Formaldehyde (R10206, EC 1.14.14.34, 1.14.14.5). Catalysed by FMN reductase: msuE; alkanesulfonate monooxygenase: EJ066_06010.

Other genes on the map
- EJ066_27180: sulfate ABC transporter substrate-binding protein [K02048]
- EJ066_27150: sulfate ABC transporter substrate-binding protein [K23163]
- cysT (EJ066_27155): sulfate ABC transporter permease subunit CysT [K02046]
- cysW (EJ066_27160): sulfate ABC transporter permease subunit CysW [K02047]
- EJ066_27165: sulfate/molybdate ABC transporter ATP-binding protein [K02045; EC 7.3.2.3]
- EJ066_12880: ABC transporter permease [K15554]
- EJ066_12875: ABC transporter ATP-binding protein [K15555; EC 7.6.2.14]
- EJ066_14685: cytochrome

Modules complete in this genome
- Cysteine biosynthesis, serine => cysteine (M00021)
